C_beijerinckii_13821 (DriesClose/Validation-PaRMMoSaHN): NAD de novo biosynthesis I (from aspartate)
Organism: an organism or community that the file does not name
9 reactions and 5 genes.

reaction | equation | compartment | EC | gene rule | PMID
rxn00105_c0: ATP:nicotinamide-nucleotide adenylyltransferase | ATP + Nicotinamide ribonucleotide ⇌ PPi + NAD | cytosol | 2.7.7.18 | EGBHEG_25400 | -
rxn00262_c0: L-Aspartic acid:oxygen oxidoreductase (deaminating) | H2O + O2 + L-Aspartate → H2O2 + NH3 + Oxaloacetate | cytosol | 1.4.3.16 | EGBHEG_17090 | -
rxn00338_c0: L-aspartate:oxygen oxidoreductase | O2 + L-Aspartate → H+ + H2O2 + Iminoaspartate | cytosol | 1.4.3.16 | EGBHEG_17090 | -
rxn02988_c0: glycerone phosphate:iminosuccinate alkyltransferase (cyclizing) | Iminoaspartate + Glycerone-phosphate → 2 H2O + Phosphate + Quinolinate | cytosol | 2.5.1.72 | EGBHEG_17085 | -
rxn02402_c0: Nicotinate-nucleotide:pyrophosphate phosphoribosyltransferase (carboxylating) | H+ + PRPP + Quinolinate → PPi + CO2 + Nicotinate ribonucleotide | cytosol | 2.4.2.19 | EGBHEG_17095 | -
rxn02155_c0: ATP:nicotinamide-nucleotide adenylyltransferase | ATP + Nicotinate ribonucleotide ⇌ PPi + Deamido-NAD | cytosol | 2.7.7.18 | EGBHEG_25400 | -
rxn00138_c0: deamido-NAD+:ammonia ligase (AMP-forming) | NH3 + ATP + Deamido-NAD → PPi + 2 H+ + NAD + AMP | cytosol | 6.3.5.1 | EGBHEG_18740 | -
rxn00190_c0: Deamido-NAD+:L-glutamine amido-ligase (AMP-forming) | H2O + ATP + L-Glutamine + Deamido-NAD → PPi + 2 H+ + NAD + L-Glutamate + AMP | cytosol | 6.3.5.1 | EGBHEG_18740 | -
rxn08168_c0: L-aspartate : fumarate oxidoreductase (deaminating) | L-Aspartate + Fumarate → H+ + Succinate + Iminoaspartate | cytosol | 1.4.3.16 | EGBHEG_17090 | -

Genes: EGBHEG_25400, EGBHEG_18740, EGBHEG_17090, EGBHEG_17095, EGBHEG_17085